Fatty acid oxidation in Staphylococcus aureus M0565
Subsystem of AGORA2 Staphylococcus aureus M0565, a genome-scale metabolic model of Staphylococcus aureus M0565, version 2.01. It holds 9 reactions and 8 genes.

- Acetyl-CoA + Butanoyl-CoA ⇌ 3-Oxohexanoyl-CoA + Coenzyme A in the cytosol. acetyl-CoA C-acyltransferase (butanoyl-CoA) (r) (EC 2.3.1.16), encoded by (U1W_RS04980 or U1W_RS05580 or U1W_RS06605) or (U1W_RS05580 or U1W_RS06605).
- Acetyl-CoA + Hexanoyl-CoA (n-C6:0CoA) ⇌ 3-Oxooctanoyl-CoA + Coenzyme A in the cytosol. acetyl-CoA C-acyltransferase (hexanoyl-CoA) (r) (EC 2.3.1.16), encoded by U1W_RS06605 or U1W_RS05580 or U1W_RS04980.
- Acetyl-CoA + Octanoyl-CoA (n-C8:0CoA) ⇌ 3-Oxodecanoyl-CoA + Coenzyme A in the cytosol. acetyl-CoA C-acyltransferase (octanoyl-CoA) (r) (EC 2.3.1.16), encoded by U1W_RS04980 or U1W_RS05580 or U1W_RS06605.
- Acetyl-CoA + Decanoyl-CoA (n-C10:0CoA) ⇌ 3-Oxododecanoyl-CoA + Coenzyme A in the cytosol. acetyl-CoA C-acyltransferase (decanoyl-CoA) (r) (EC 2.3.1.16), encoded by U1W_RS06605 or U1W_RS04980 or U1W_RS05580.
- Acetyl-CoA + Dodecanoyl-CoA (n-C12:0CoA) ⇌ 3-Oxotetradecanoyl-CoA + Coenzyme A in the cytosol. acetyl-CoA C-acyltransferase (dodecanoyl-CoA) (r) (EC 2.3.1.16), encoded by U1W_RS06605 or U1W_RS04980 or U1W_RS05580.
- Acetyl-CoA + Tetradecanoyl-CoA (n-C14:0CoA) ⇌ 3-oxopalmitoyl-CoA(4-) + Coenzyme A in the cytosol. acetyl-CoA C-acyltransferase (tetradecanoyl-CoA) (r) (EC 2.3.1.16), encoded by U1W_RS06605 or U1W_RS05580 or U1W_RS04980.
- Acetyl-CoA + ATP + Bicarbonate → ADP + proton + Malonyl-CoA + hydrogenphosphate in the cytosol. Acetyl Coenzyme A Carboxylase (EC 6.4.1.2), encoded by U1W_RS11520 or U1W_RS11525.
- acyl carrier protein + Malonyl-CoA ⇌ Coenzyme A + Malonyl-[acyl-carrier protein] in the cytosol. Malonyl Coenzyme A-Acp Transacylase (EC 2.3.1.85), encoded by U1W_RS09680.
- acyl carrier protein + Acetyl-CoA ⇌ Acetyl-ACP + Coenzyme A in the cytosol. Acetyl Coenzyme A Acp Transacylase (EC 2.3.1.38), encoded by U1W_RS08465 and U1W_RS08460.

Genes: U1W_RS04980, U1W_RS05580, U1W_RS06605, U1W_RS11520, U1W_RS11525, U1W_RS08465, U1W_RS08460, U1W_RS09680